One subsystem of 1261059.4 (emmamglass/Gardnerella_Pangenome), a genome-scale metabolic model of Gardnerella pickettii JCP7659: 12 reactions and 8 genes.
The model file names no subsystems; reactions are grouped by the subsystem or pathway that their identifiers have in BiGG, VMH, KEGG or MetaCyc, so a group may be only a fragment of its pathway.
Identifiers like gvh:HMPREF9231_1231 are KEGG genes, often of other species, which seem to stand in for this genome's matching genes.

reaction | equation | compartment | EC | gene rule | PMID
ATP-L-glutamate 5-phosphotransferase | ATP + L-Glutamate <-> L-Glutamyl 5-phosphate + ADP | cytosol | 2.7.2.11 | gvh:HMPREF9231_1231 | -
Glutamate-5-Semialdehyde Dehydrogenase, Glyoxysome | NADPH + H+ + L-Glutamyl 5-phosphate -> L-Glutamate5-semialdehyde + NADP + Phosphate | cytosol | 1.2.1.41 | gvg:HMPREF0421_20864 | -
4-Guanidinobutanamide amidohydrolase | 4-Guanidinobutanamide + H2O -> 4-Guanidinobutanoate + NH3 | cytosol | 3.5.1.4 | lagg:B0E33_10030 | -
rxn05124 | gamma-L-Glutamylputrescine + H2O + O2 -> gamma-glutamyl-gamma-butyraldehyde + H2O2 + NH3 | cytosol | 1.4.3.-, 1.4.3.M3 | bac:BamMC406_5161 | -
Acetyl-Coa:Putrescine N-Acetyltransferase | Putrescine + Acetyl-CoA -> N-Acetylputrescine + CoA + H+ | cytosol | 2.3.1.57 | vmi:AL543_00640 | -
HPROa | trans-4-Hydroxy-L-proline + NAD <-> 3-Hydroxy-L-1-pyrroline-5-carboxylate + NADH + 2 H+ | cytosol | 1.5.1.2 | gvh:HMPREF9231_0861 | -
L-hydroxyproline dehydrogenase (NADP) | NADP + trans-4-Hydroxy-L-proline <-> NADPH + 2 H+ + 3-Hydroxy-L-1-pyrroline-5-carboxylate | cytosol | 1.5.1.2 | gvh:HMPREF9231_0861 | -
Canavanase | H2O + L-Arginine <-> Ornithine + Urea | cytosol | 3.5.3.1 | - | -
L-Ornithine Ammonia-Lyase (Cyclizing; L-Proline-Forming) | Ornithine -> L-Proline + NH3 | cytosol | 4.3.1.12 | car:cauri_1343 | -
rxn05776 | L-Proline -> H2O | cytosol | 3.4.11.5 | rsa:RSal33209_1811 | -
1-pyrroline-5-carboxylate reductase | NADP + L-Proline <-> 1-Pyrroline-5-carboxylate + NADPH + 2 H+ | cytosol | 1.5.1.2 | gvh:HMPREF9231_0861 | -
1-pyrroline-5-carboxylate reductase | NAD + L-Proline <-> NADH + 2 H+ + 1-Pyrroline-5-carboxylate | cytosol | 1.5.1.2 | gvh:HMPREF9231_0861 | -

Subsystem: Arginine and proline metabolism